ArabidopsisCoreModel (emilpaulitz/PCM), a genome-scale metabolic model of an organism or community that the file does not name: subsystems with one or two reactions (part 4 of 5)

- 2 H+ + Adenosine 5-phosphate + Dimethylallyl_diphosphate => Diphosphate, Pyrophosphate + N6-Prenyladenosine 5'-phosphate in the chloroplast. 2-isopentenyl-diphosphate:AMP delta2-isopentenyltransferase (EC 2.5.1.27), no gene assigned.
Subsystem: cytokinin biosynthesis,MetaCyc:trans-zeatin biosynthesis

- H+ + O2 + [Reduced NADPH---hemoprotein reductase] + N6-Prenyladenosine 5'-phosphate <=> H2O + [Oxidized NADPH---hemoprotein reductase] + trans-Zeatin riboside monophosphate in the chloroplast. isopentenyladenosine-5'-monophosphate,NADPH---hemoprotein reductase:oxygen oxidoreductase (trans-zeatin-riboside-monophosphate-forming) (EC 1.14.13.-), no gene assigned.
- H2O + trans-Zeatin riboside monophosphate <=> 2 H+ + Orthophosphate + trans-Zeatin riboside in the chloroplast. trans-Zeatin riboside monophosphate dephosphorylation, no gene assigned.
Subsystem: cytokinin biosynthesis

- trans-Zeatin riboside [chloroplast] => trans-Zeatin riboside [cytosol]. trans-zeatin riboside transporter, precursor for zeatin/cytokininin production, no gene assigned.
Subsystem: transport,cytokinin biosynthesis

- Riboflavin [chloroplast] => Riboflavin [cytosol]. riboflavin transporter, no gene assigned. Riboflavin produced in chloroplasts and metabolized in plastid, cytosol, mitochondrion according to Sandoval et al 2008 ( 10.1074/jbc.M803416200 )
Subsystem: transport,Riboflavin metabolism

- Quinone + Succinate => 2 H+ + Fumarate + Hydroquinone in the chloroplast. succinate:quinone oxidoreductase (EC 1.3.5.1), no gene assigned. Imported from aragem model, gpr from Uniprot
Subsystem: Pyruvate metabolism,Butanoate metabolism

- H2O + 2 ATP + CO2 + Ammonia => 3 H+ + 2 ADP + Orthophosphate + Carbamoyl phosphate in the chloroplast. carbon-dioxide:ammonia ligase (ADP-forming,carbamate-phosphorylating) (EC 6.3.4.16), encoded by At1g29900. Imported from aragem model, gpr from Uniprot
Subsystem: Alanine, aspartate and glutamate metabolism,Nitrogen metabolism,Arginine and proline metabolism

- 4 H+ + O2 + 4 Fe2+ <=> 2 H2O + 4 Fe3+ in the chloroplast. Fe(II):oxygen oxidoreductase; (EC 1.16.3.1), encoded by At2g40300 or At3g11050 or At3g56090 or At5g01600.
Subsystem: porphyrin and chlorophyll metabolism,

- H2O + NAD+ => 2 H+ + Adenosine 5-phosphate + Nicotinamide D-ribonucleotide in the chloroplast. NAD+ phosphohydrolase (EC 3.6.1.22, 3.6.1.9), encoded by At5g20070. Imported from aragem model, gpr from Uniprot
Subsystem: Nicotinate and nicotinamide metabolism,MetaCyc:NAD salvage (plants)

- Adenosine 5-phosphate + Diphosphate, Pyrophosphate <=> 5-Phosphoribosyl 1-pyrophosphate + Adenine in the chloroplast. AMP:diphosphate phospho-D-ribosyltransferase (EC 2.4.2.7), encoded by At1g27450.
Subsystem: Purine metabolism,Nucleotide metabolism,MetaCyc:adenine and adenosine salvage II

- H2O + L-Glutamate + NADP+ <=> H+ + 2-Oxoglutarate + Ammonia + NADPH in the chloroplast. L-glutamate:NADP+ oxidoreductase (deaminating) (EC 1.4.1.13, 1.4.1.3, 1.4.1.4), encoded by P28998. Imported from aragem model, gpr from Uniprot
Subsystem: Alanine, aspartate and glutamate metabolism,Nitrogen metabolism,Arginine and proline metabolism,

- H2O + 2-Oxoglutaramate => H+ + 2-Oxoglutarate + Ammonia in the chloroplast. 2-oxoglutaramate amidohydrolase (EC 3.5.1.111, 3.5.1.3), encoded by At5g12040. Imported from aragem model, gpr from Uniprot
Subsystem: Alanine, aspartate and glutamate metabolism,MetaCyc:S-methyl-5-thio-alpha-D-ribose 1-phosphate degradation I

- 2 Glutathione + Hydrogen peroxide => 2 H2O + Glutathione disulfide in the chloroplast. glutathione:hydrogen-peroxide oxidoreductase (EC 1.11.1.9), encoded by At4g31870. Imported from aragem model, gpr from Uniprot
Subsystem: Glutathione metabolism,MetaCyc:glutathione-peroxide redox reactions,MetaCyc:reactive oxygen species degradation

- H2O + 2-Oxosuccinamate => H+ + Oxaloacetate + Ammonia in the chloroplast. 2-oxosuccinamate amidohydrolase (EC 3.5.1.3), encoded by At5g12040. Imported from aragem model, gpr from Uniprot
Subsystem: Alanine, aspartate and glutamate metabolism,

- H2O + 3'-Phosphoadenylyl sulfate => 4 H+ + Orthophosphate + Adenosine 5-phosphosulfate in the chloroplast. 3'-phospho-5'-adenylyl sulfate 3'-phosphohydrolase (EC 3.1.3.7), no gene assigned. Imported from aragem model, gpr from Uniprot
- H2O + Adenosine 5-phosphosulfate => 2 H+ + Adenosine 5-phosphate + Sulfate in the chloroplast. adenylylsulfate sulfohydrolase (EC 3.6.2.1), encoded by At3g56490. Imported from aragem model, gpr from Uniprot
Subsystem: Sulfur metabolism,

- 3 H+ + ATP + Adenosine 5-phosphosulfate => ADP + 3'-Phosphoadenylyl sulfate in the chloroplast. ATP:adenylylsulfate 3'-phosphotransferase (EC 2.7.1.25), encoded by At2g14750 or At4g39940 or At5g67520. Imported from aragem model, gpr from Uniprot
Subsystem: Purine metabolism,Sulfur metabolism,MetaCyc:sulfate activation for sulfonation,MetaCyc:assimilatory sulfate reduction IV

- ATP + Cytidine => H+ + ADP + Cytidine 5-monophosphate in the chloroplast. ATP:cytidine 5'-phosphotransferase (EC 2.7.1.213, 2.7.1.48), encoded by At3g27190 or At5g40870. Imported from aragem model, gpr from Uniprot
- ATP + Uridine => H+ + ADP + Uridine 5-phosphate in the chloroplast. ATP:uridine 5'-phosphotransferase (EC 2.7.1.213, 2.7.1.48), encoded by At3g27190 or At5g40870. Imported from aragem model, gpr from Uniprot
Subsystem: Pyrimidine metabolism,Nucleotide metabolism,MetaCyc:pyrimidine ribonucleosides salvage I

- Guanosine triphosphate + Cytidine => H+ + Guanosine diphosphate + Cytidine 5-monophosphate in the chloroplast. GTP:cytidine 5'-phosphotransferase (EC 2.7.1.48), encoded by At3g27190 or At5g40870. Imported from aragem model, gpr from Uniprot
- H2O + H+ + dCMP => Ammonia + dUMP in the chloroplast. dCMP aminohydrolase (EC 3.5.4.12), encoded by Potri.012G097800 or Potri.015G096400. Evidence and GPR from Uniprot or BRENDA
Subsystem: Pyrimidine metabolism,Nucleotide metabolism,

- H2O + NAD+ + Acetaldehyde => 2 H+ + Acetate + NADH in the chloroplast. acetaldehyde:NAD+ oxidoreductase (EC 1.2.1.3, 1.2.1.5), encoded by At4g34240. Imported from aragem model, gpr from Uniprot
Subsystem: Glycolysis / Gluconeogenesis,Pyruvate metabolism,MetaCyc:ethanol degradation II

- H2O + NADP+ + Acetaldehyde => 2 H+ + Acetate + NADPH in the chloroplast. acetaldehyde:NADP+ oxidoreductase (EC 1.2.1.4, 1.2.1.5), no gene assigned. Imported from aragem model, gpr from Uniprot
Subsystem: Glycolysis / Gluconeogenesis,Pyruvate metabolism,

- H+ + 2-Oxoglutarate + L-Tyrosine <=> L-Glutamate + 3-(4-Hydroxyphenyl)pyruvate in the chloroplast. L-tyrosine:2-oxoglutarate aminotransferase (EC 2.6.1.1, 2.6.1.9), encoded by HISN6B or PAT or ASP5 or HISN6A or ASP3.
Subsystem: Plastoquinone biosynthesis,MetaCyc:L-tyrosine degradation I,MetaCyc:3-(4-hydroxyphenyl)pyruvate biosynthesis

- H2O + Cys-Gly => L-Cysteine + Glycine in the chloroplast. L-cysteinylglycine dipeptidase (EC 3.4.11.1, 3.4.11.2, 3.4.11.23, 3.4.13.-), encoded by At4g30910 or At4g30920. Imported from aragem model, gpr from Uniprot
Subsystem: Glutathione metabolism,MetaCyc:gamma-glutamyl cycle (plant pathway),MetaCyc:glutathione degradation,MetaCyc:gamma-glutamyl cycle

- H2O + NAD+ + 3-Aminopropanal => H+ + NADH + beta-Alanine in the chloroplast. 3-aminopropanal:NAD+ oxidoreductase (EC 1.2.1.19, 1.2.1.3, 1.2.1.5), encoded by At1g74920 or At4g34240. Imported from aragem model, gpr from Uniprot
Subsystem: Pantothenate and CoA biosynthesis,

- H2O + ADP-Glucose => 2 H+ + Adenosine 5-phosphate + Glucose 1-phosphate in the chloroplast. ADP-glucose glucose-1-phosphohydrolase (EC 3.6.1.21), encoded by At4g11980. Imported from aragem model, gpr from Uniprot
Subsystem: Starch and sucrose metabolism,

- Guanosine triphosphate + Uridine => H+ + Guanosine diphosphate + Uridine 5-phosphate in the chloroplast. GTP:uridine 5'-phosphotransferase (EC 2.7.1.48), encoded by At3g27190 or At5g40870. Imported from aragem model, gpr from Uniprot
Subsystem: Pyrimidine metabolism,Nucleotide metabolism,MetaCyc:pyrimidine salvage pathway

- H2O + D-Glyceraldehyde 3-phosphate + NADP+ => 2 H+ + (R)-3-phosphoglycerate + NADPH in the chloroplast. D-glyceraldehyde 3-phosphate:NADP+ oxidoreductase (EC 1.2.1.9, 1.2.1.90), no gene assigned. Imported from aragem model, gpr from Uniprot
Subsystem: Glycolysis / Gluconeogenesis,Pentose phosphate pathway,MetaCyc:glycolysis IV

- H2O + 1D-myo-Inositol 3-phosphate => 2 H+ + Orthophosphate + myo-Inositol in the chloroplast. 1D-myo-inositol 3-phosphate phosphohydrolase (EC 3.1.3.25), encoded by At1g31190 or At4g39120. Imported from aragem model, gpr from Uniprot
Subsystem: Inositol phosphate metabolism,MetaCyc:myo-inositol biosynthesis

- NADH + Hydroxypyruvate => NAD+ + Glycerate in the chloroplast. D-glycerate:NAD+ 2-oxidoreductase (EC 1.1.1.26, 1.1.1.29, 1.1.1.81), no gene assigned. Imported from aragem model, gpr from Uniprot
Subsystem: Glycine, serine and threonine metabolism,Glyoxylate and dicarboxylate metabolism,MetaCyc:photorespiration III,MetaCyc:photorespiration I

- H+ + NADP+ + Prephenate => CO2 + NADPH + 3-(4-Hydroxyphenyl)pyruvate in the chloroplast. prephenate:NADP+ oxidoreductase(decarboxylating) (EC 1.3.1.13), no gene assigned. Imported from aragem model, gpr from Uniprot
Subsystem: Phenylalanine, tyrosine and tryptophan biosynthesis,

- NAD+ + Glycerol => H+ + NADH + D-Glyceraldehyde in the chloroplast. glycerol:NAD+ oxidoreductase (EC 1.1.1.21, 1.1.1.72), encoded by GRMZM2G059314_T01.CDS or GRMZM2G059314_T02.CDS or GRMZM2G059314_T05.CDS or GRMZM2G059314_T07.CDS. Evidence and GPR from Uniprot or BRENDA
- H2O + NAD+ + D-Glyceraldehyde => 2 H+ + Glycerate + NADH in the chloroplast. D-glyceraldehyde:NAD+ oxidoreductase (EC 1.2.1.3), encoded by At4g34240. Imported from aragem model, gpr from Uniprot
Subsystem: glycerolipid metabolism

- H+ + ATP + dGDP => ADP + dGTP in the chloroplast. ATP:dGDP phosphotransferase (EC 2.7.4.6), encoded by At4g11010 or At4g23900 or At5g63310.
Subsystem: Purine metabolism,Nucleotide metabolism,MetaCyc:purine deoxyribonucleosides salvage,MetaCyc:guanosine deoxyribonucleotides de novo biosynthesis I

- H+ + ATP + dTDP <=> ADP + dTTP in the chloroplast. ATP:dTDP phosphotransferase (EC 2.7.4.6), encoded by At4g11010 or At4g23900 or At5g63310.
Subsystem: Nucleotide metabolism,Pyrimidine metabolism,MetaCyc:pyrimidine deoxyribonucleotide phosphorylation,MetaCyc:pyrimidine deoxyribonucleotides de novo biosynthesis I,MetaCyc:pyrimidine deoxyribonucleotides de novo biosynthesis II

- H+ + ATP + dCDP <=> ADP + dCTP in the chloroplast. ATP:dCDP phosphotransferase (EC 2.7.4.6), encoded by At4g11010 or At4g23900 or At5g63310.
Subsystem: Nucleotide metabolism,Pyrimidine metabolism,MetaCyc:pyrimidine deoxyribonucleotide phosphorylation,MetaCyc:pyrimidine deoxyribonucleotides de novo biosynthesis I

- ATP + dUDP <=> ADP + dUTP in the chloroplast. ATP:dUDP phosphotransferase (EC 2.7.4.6), encoded by At4g11010 or At4g23900 or At5g63310.
Subsystem: Nucleotide metabolism,Pyrimidine metabolism,MetaCyc:pyrimidine deoxyribonucleotides de novo biosynthesis I

- (R)-S-Lactoylglutathione <=> H+ + Glutathione + Methylglyoxal in the chloroplast. (R)-S-Lactoylglutathione methylglyoxal-lyase (isomerizing) (EC 4.4.1.5), encoded by At1g67280.
Subsystem: Pyruvate metabolism,MetaCyc:methylglyoxal degradation I,MetaCyc:methylglyoxal degradation VIII

- H2O + NAD+ + Betaine aldehyde <=> 2 H+ + NADH + Betaine in the chloroplast. p-cumic alcohol:NAD+ oxidoreductase (EC 1.2.1.8), encoded by At1g74920. Imported from aragem model, gpr from Uniprot
Subsystem: Glycine, serine and threonine metabolism,MetaCyc:glycine betaine biosynthesis III (plants)

- H2O + Deamino-NAD+ => 2 H+ + Adenosine 5-phosphate + Nicotinic acid ribonucleotide in the chloroplast. deamino-NAD+ nucleotidohydrolase (EC 3.6.1.22, 3.6.1.9), encoded by At5g20070. Imported from aragem model, gpr from Uniprot
Subsystem: Nicotinate and nicotinamide metabolism

- H+ + ATP + 4-Amino-5-hydroxymethyl-2-methylpyrimidine => ADP + 4-Amino-2-methyl-5-(phosphooxymethyl)pyrimidine in the chloroplast. ATP:4-amino-5-hydroxymethyl-2-methylpyrimidine 5-phosphotransferase (EC 2.7.1.49), encoded by At1g22940. Imported from aragem model, gpr from Uniprot
Subsystem: Thiamine metabolism,MetaCyc:hydroxymethylpyrimidine salvage

- ATP + 4-Amino-2-methyl-5-(phosphooxymethyl)pyrimidine => 2 H+ + ADP + 4-Amino-5-hydroxymethyl-2-methylpyrimidine diphosphate in the chloroplast. ATP:4-amino-2-methyl-5-phosphomethylpyrimidine phosphotransferase (EC 2.7.4.7), encoded by A0A0B2SKQ5. Imported from aragem model, gpr from Uniprot
Subsystem: Thiamine metabolism,MetaCyc:4-amino-2-methyl-5-diphosphomethylpyrimidine biosynthesis I,MetaCyc:hydroxymethylpyrimidine salvage

- H+ + ATP + Selenate => Diphosphate, Pyrophosphate + Adenylyl selenate in the chloroplast. ATP:selenate adenylyltransferase (EC 2.7.7.4), encoded by At1g19920 or At3g22890 or At4g14680 or At5g43780. Imported from aragem model, gpr from Uniprot
Subsystem: Selenocompound metabolism,MetaCyc:selenate reduction

- H+ + Homoserine + Succinyl-CoA <=> CoA + O-Succinyl-L-homoserine in the chloroplast. succinyl-CoA:L-homoserine O-succinyltransferase (EC 2.3.1.46), encoded by unknown gene.
- H+ + Hydrogen sulfide + O-Succinyl-L-homoserine => L-Homocysteine + Succinate in the chloroplast. O4-succinyl-L-homoserine:hydrogen sulfide S-(3-amino-3-carboxypropyl)transferase; (EC 2.5.1.48), no gene assigned. Imported from aragem model, gpr from Uniprot
Subsystem: Cysteine and methionine metabolism,Sulfur metabolism,

- 7,9,7',9'-tetracis-Lycopene => Lycopene in the chloroplast. 7,9,7',9'-tetracis-lycopene cis-trans-isomerase (EC 5.2.1.13), encoded by At1g06820. Imported from aragem model, gpr from Uniprot
Subsystem: Carotenoid biosynthesis,MetaCyc:trans-lycopene biosynthesis II (oxygenic phototrophs and green sulfur bacteria)

- NAD+ + Choline => H+ + NADH + Betaine aldehyde in the chloroplast. choline dehydrogenase (EC 1.1.1.1), no gene assigned. Imported from aragem model, gpr from Uniprot
Subsystem: Glycine, serine and threonine metabolism,

- H+ + ATP + D-Fructose => ADP + D-Fructose 6-phosphate in the chloroplast. ATP:D-fructose 6-phosphotransferase (EC 2.7.1.1, 2.7.1.4), encoded by At1g66430.
Subsystem: Starch and sucrose metabolism,Fructose and mannose metabolism

- 3 H+ + 7 [PR0101] Isopentenyl_diphosphate + Geranyl_diphosphate => 7 Diphosphate, Pyrophosphate + all-trans-Nonaprenyl diphosphate in the chloroplast. geranyl-diphosphate:isopentenyl-diphosphate transtransferase (adding 7 isopentenyl units) (EC 2.5.1.84), encoded by Os05g0582300 or Os12g0271700. Imported from aragem model, gpr from Uniprot
Subsystem: terpenoid backbone biosynthesis,MetaCyc:nonaprenyl diphosphate biosynthesis I

- 3 H+ + 5 [PR0101] Isopentenyl_diphosphate + Geranylgeranyl_diphosphate => 5 Diphosphate, Pyrophosphate + all-trans-Nonaprenyl diphosphate in the chloroplast. geranylgeranyl-diphosphate:isopentenyl-diphosphate transtransferase (adding 5 isopentenyl units; 2.5.1.85, encoded by AT1G17050 or AT1G78510.
Subsystem: Plastoquinone biosynthesis,MetaCyc:nonaprenyl diphosphate biosynthesis II

- H2O + Se-Methyl-L-selenocysteine => Pyruvate + Ammonia + Methaneselenol in the chloroplast. Se-methyl-L-selenocysteine methaneselenol-lyase (deaminating; pyruvate-forming) (EC 4.4.1.1, 4.4.1.13), encoded by At3g57050.
Subsystem: Selenocompound metabolism,

- 9,15,9'-tricis-zeta-Carotene <=> 9,9'-dicis-zeta-Carotene in the chloroplast. 9,15,9'-tricis-zeta-carotene cis-trans-isomerase (EC 5.2.1.12), encoded by At1g10830.
Subsystem: Carotenoid metabolism,MetaCyc:trans-lycopene biosynthesis II (oxygenic phototrophs and green sulfur bacteria)

- NAD+ + Malate => CO2 + Pyruvate + NADH in the chloroplast. (S)-malate:NAD+ oxidoreductase (decarboxylating) (EC 1.1.1.38, 1.1.1.39), no gene assigned. Imported from aragem model, gpr from Uniprot
Subsystem: Pyruvate metabolism,Calvin-Benson cycle,MetaCyc:TCA cycle variation V (plant),MetaCyc:gluconeogenesis I

- H+ + ATP + dTMP => ADP + dTDP in the chloroplast. ATP:dTMP phosphotransferase (EC 2.7.4.12, 2.7.4.9), no gene assigned. Imported from aragem model, gpr from Uniprot
Subsystem: Pyrimidine metabolism,Nucleotide metabolism,MetaCyc:pyrimidine deoxyribonucleotide phosphorylation,MetaCyc:pyrimidine deoxyribonucleotides de novo biosynthesis I,MetaCyc:pyrimidine deoxyribonucleotides de novo biosynthesis II

- 2 Hydrogen peroxide => 2 H2O + O2 in the chloroplast. hydrogen-peroxide:hydrogen-peroxide oxidoreductase (EC 1.11.1.21, 1.11.1.6), no gene assigned. Imported from aragem model, gpr from Uniprot
Subsystem: Glyoxylate and dicarboxylate metabolism,MetaCyc:superoxide radicals degradation,MetaCyc:reactive oxygen species degradation

- H2O + L-Arginine <=> L-Ornithine + Urea in the chloroplast. L-arginine amidinohydrolase (EC 3.5.3.1), encoded by At4g08870. Imported from aragem model, gpr from Uniprot
Subsystem: Arginine and proline metabolism,Arginine and proline metabolism,MetaCyc:L-citrulline biosynthesis,MetaCyc:L-arginine degradation VI (arginase 2 pathway),MetaCyc:L-arginine degradation I (arginase pathway),MetaCyc:L-Ndelta-acetylornithine biosynthesis,MetaCyc:urea cycle,MetaCyc:putrescine biosynthesis III

- 2 H+ + O2 + 2 Reduced ferredoxin + Choline => 2 H2O + 2 Oxidized ferredoxin + Betaine aldehyde in the chloroplast. choline,reduced-ferredoxin:oxygen oxidoreductase (EC 1.14.15.7), encoded by At4g29890. Imported from aragem model, gpr from Uniprot
- H2O + NADP+ + Betaine aldehyde => 2 H+ + NADPH + Betaine in the chloroplast. p-cumic alcohol:NADP+ oxidoreductase (EC 1.2.1.8), encoded by At1g74920. Imported from aragem model, gpr from Uniprot
Subsystem: Glycine, serine and threonine metabolism

- ATP + Cytidine 5-monophosphate <=> ADP + CDP in the chloroplast. ATP:CMP phosphotransferase (EC 2.7.4.14, 2.7.4.25), encoded by A0A699GDF5. Imported from aragem model, gpr from Uniprot
Subsystem: Pyrimidine metabolism,Nucleotide metabolism,MetaCyc:CMP phosphorylation,MetaCyc:pyrimidine ribonucleotides interconversion

- 2 H+ + Chorismate <=> Isochorismate in the chloroplast. chorismate hydroxymutase (EC 5.4.4.2), encoded by At1g18870 or At1g74710.
Subsystem: Ubiquinone and other terpenoid-quinone biosynthesis,Salicylic acid biosynthesis,MetaCyc:2-carboxy-1,4-naphthoquinol biosynthesis,MetaCyc:salicylate biosynthesis I,MetaCyc:1,4-dihydroxy-2-naphthoate biosynthesis II (plants),MetaCyc:salicylate biosynthesis II

- H2O + alpha,alpha'-Trehalose 6-phosphate => 2 H+ + Orthophosphate + Trehalose in the chloroplast. trehalose-6-phosphate phosphohydrolase (EC 3.1.3.12), encoded by A0AAN7RLJ0. Imported from aragem model, gpr from Uniprot
Subsystem: Starch and sucrose metabolism,MetaCyc:trehalose biosynthesis I

- Diphosphate, Pyrophosphate + Uridine 5-phosphate <=> 5-Phosphoribosyl 1-pyrophosphate + Uracil in the chloroplast. UMP:diphosphate phospho-alpha-D-ribosyltransferase (EC 2.4.2.9), encoded by At3g53900.
Subsystem: Nucleotide metabolism,Pyrimidine metabolism,MetaCyc:pyrimidine nucleobases salvage I,MetaCyc:pyrimidine salvage pathway

- 3 H+ + ATP + CoA + 2-Succinylbenzoate => Adenosine 5-phosphate + Diphosphate, Pyrophosphate + 2-Succinylbenzoyl-CoA in the chloroplast. O-succinylbenzoate:CoA ligase (AMP-forming) (EC 6.2.1.26), encoded by At1g30520. Imported from aragem model, gpr from Uniprot
Subsystem: Ubiquinone and other terpenoid-quinone biosynthesis,Phylloquinone biosynthesis,MetaCyc:2-carboxy-1,4-naphthoquinol biosynthesis

- 5-Aminoimidazole ribonucleotide + Adenosylmethionine <=> H+ + L-Methionine + Formate + 5'-Deoxyadenosine + 4-Amino-2-methyl-5-(phosphooxymethyl)pyrimidine + CO in the chloroplast. 5-amino-1-(5-phospho-D-ribosyl)imidazole formate-lyase (decarboxylating, 4-amino-2-methyl-5-phosphomethylpyrimidine-forming) (EC 4.1.99.17), encoded by At2g29630.
Subsystem: Thiamine metabolism,MetaCyc:4-amino-2-methyl-5-diphosphomethylpyrimidine biosynthesis I,MetaCyc:4-amino-2-methyl-5-diphosphomethylpyrimidine biosynthesis I

- L-Arginine => CO2 + Agmatine in the chloroplast. L-arginine carboxy-lyase (agmatine-forming) (EC 4.1.1.19), encoded by At2g16500 or At4g34710. Imported from aragem model, gpr from Uniprot
Subsystem: Arginine and proline metabolism,MetaCyc:putrescine biosynthesis II,MetaCyc:putrescine biosynthesis I

- Malate <=> H2O + Fumarate in the chloroplast. (S)-malate hydro-lyase (fumarate-forming) (EC 4.2.1.2), encoded by A0A178U603. Imported from aragem model, gpr from Uniprot
Subsystem: Pyruvate metabolism,MetaCyc:TCA cycle variation V (plant),MetaCyc:TCA cycle II (plants and fungi)

- L-Cysteine + O-Succinyl-L-homoserine <=> Cystathionine + Succinate in the chloroplast. O-succinyl-L-homoserine succinate-lyase (adding cysteine) (EC 2.5.1.48), no gene assigned. Imported from aragem model, gpr from Uniprot
Subsystem: Cysteine and methionine metabolism,MetaCyc:homocysteine and cysteine interconversion

- ATP + CoA + Citrate => ADP + Orthophosphate + Oxaloacetate + [FA0705] CoA 2:0 [Acetyl coenzyme A] in the chloroplast. acetyl-CoA:oxaloacetate C-acetyltransferase [(pro-S)-carboxymethyl-forming, ADP-phosphorylating] (EC 2.3.3.8), no gene assigned. Imported from aragem model, gpr from Uniprot
Subsystem: MetaCyc:acetyl-CoA biosynthesis from citrate

- NADPH + Hydroxypyruvate => Glycerate + NADP+ in the chloroplast. D-glycerate:NADP+ 2-oxidoreductase (EC 1.1.1.79, 1.1.1.81), encoded by At1g17650. Imported from aragem model, gpr from Uniprot
Subsystem: Glycine, serine and threonine metabolism,Glyoxylate and dicarboxylate metabolism,

- H2O + O2 + Sulfite => Sulfate + Hydrogen peroxide in the chloroplast. sulfite:oxygen oxidoreductase (EC 1.8.3.1), no gene assigned. Imported from aragem model, gpr from Uniprot
Subsystem: Sulfur metabolism,MetaCyc:sulfite oxidation IV (sulfite oxidase)

- D-Glucose 6-phosphate => 1D-myo-Inositol 3-phosphate in the chloroplast. 1D-myo-inositol-3-phosphate lyase (isomerizing) (EC 5.5.1.4), no gene assigned.
Subsystem: Inositol phosphate metabolism,MetaCyc:1D-myo-inositol hexakisphosphate biosynthesis III (Spirodela polyrrhiza),MetaCyc:myo-inositol biosynthesis

- H2O + H+ + Deoxycytidine => Ammonia + Deoxyuridine in the chloroplast. deoxycytidine aminohydrolase (EC 3.5.4.5), encoded by Potri.006G150600 or Potri.018G066400. Evidence and GPR from Uniprot or BRENDA
- H+ + ATP + Deoxyuridine => ADP + dUMP in the chloroplast. ATP:deoxyuridine 5'-phosphotransferase (EC 2.7.1.145, 2.7.1.21), no gene assigned. Imported from aragem model, gpr from Uniprot
Subsystem: Pyrimidine metabolism,Nucleotide metabolism,MetaCyc:pyrimidine deoxyribonucleosides salvage

- Protoporphyrin + Fe2+ <=> 2 H+ + Heme in the chloroplast. protoheme ferro-lyase (protoporphyrin-forming) (EC 4.98.1.1), encoded by At2g30390 or At5g26030.
Subsystem: porphyrin and chlorophyll metabolism,MetaCyc:heme b biosynthesis I (aerobic)

- NAD+ + CoA + Acetaldehyde <=> H+ + NADH + [FA0705] CoA 2:0 [Acetyl coenzyme A] in the chloroplast. acetaldehyde:NAD+ oxidoreductase (CoA-acetylating) (EC 1.2.1.10), no gene assigned. Imported from aragem model, gpr from Uniprot
Subsystem: Benzoate degradation,Pyruvate metabolism,Dioxin degradation,Xylene degradation,Degradation of aromatic compounds,

- 2 Glutathione + Dehydroascorbate => Glutathione disulfide + Ascorbate in the chloroplast. glutathione:dehydroascorbate oxidoreductase (EC 1.8.5.1), encoded by At5g16710. Imported from aragem model, gpr from Uniprot
Subsystem: Ascorbate and aldarate metabolism,Glutathione metabolism

- 5 H+ + 3 O2 + 3 [Reduced NADPH---hemoprotein reductase] + Heme => 3 H2O + 3 [Oxidized NADPH---hemoprotein reductase] + Fe2+ + CO + Biliverdin in the chloroplast. protoheme,NADPH---hemoprotein reductase:oxygen oxidoreductase (alpha-methene-oxidizing, hydroxylating) (EC 1.14.14.18), encoded by At1g58300 or At1g69720 or At2g26670. Imported from aragem model, gpr from Uniprot
Subsystem: Porphyrin metabolism

- Geranylgeranyl_diphosphate + Homogentisate => CO2 + Diphosphate, Pyrophosphate + 6-Geranylgeranyl-2-methylbenzene-1,4-diol in the chloroplast. geranylgeranyl-diphosphate:homogentisate geranylgeranyltransferase (EC 2.5.1.116), encoded by Os06g0646900. Imported from aragem model, gpr from Uniprot
- Adenosylmethionine + 6-Geranylgeranyl-2-methylbenzene-1,4-diol <=> H+ + Adenosylhomocysteine + 6-Geranylgeranyl-2,3-dimethylbenzene-1,4-diol in the chloroplast. S-adenosyl-L-methionine:6-geranylgeranyl-2-methylbenzene-1,4-diol C3-methyltransferase (EC 2.1.1.295), encoded by At3g63410.
Subsystem: Ubiquinone and other terpenoid-quinone biosynthesis,MetaCyc:vitamin E biosynthesis (tocotrienols)

- all-trans-Nonaprenyl diphosphate + Homogentisate <=> 3 H+ + CO2 + Diphosphate, Pyrophosphate + 2-Methyl-6-solanyl-1,4-benzoquinol in the chloroplast. all-trans-nonaprenyl-diphosphate:homogentisate nonaprenyltransferase (decarboxylating); 2.5.1.117, encoded by AT3G11945.
- Adenosylmethionine + 2-Methyl-6-solanyl-1,4-benzoquinol => H+ + Adenosylhomocysteine + Plastoquinol-9 in the chloroplast. S-adenosyl-L-methionine:2-methyl-6-solanyl-1,4-benzoquinol C3-methyltransferase (EC 2.1.1.295), encoded by AT3G63410.
Subsystem: Plastoquinone biosynthesis

- H2O + NAD+ + L-Glutamate <=> H+ + 2-Oxoglutarate + Ammonia + NADH in the chloroplast. L-glutamate:NAD+ oxidoreductase (deaminating) (EC 1.4.1.14, 1.4.1.2, 1.4.1.3), encoded by At5g53460. Imported from aragem model, gpr from Uniprot
Subsystem: Alanine, aspartate and glutamate metabolism,Nitrogen metabolism,Arginine and proline metabolism,MetaCyc:L-glutamate degradation I,MetaCyc:L-alanine degradation II (to D-lactate)

- 8 H+ + 3 O2 + 6 Reduced ferredoxin + Heme => 3 H2O + 6 Oxidized ferredoxin + Fe2+ + CO + Biliverdin in the chloroplast. protoheme,reduced ferredoxin:oxygen oxidoreductase (alpha-methene-oxidizing, hydroxylating) (EC 1.14.15.20), encoded by A0ABD1G529 or A0ABD1G539 or A0ABD1G567. Imported from aragem model, gpr from Uniprot
- 4 H+ + 2 Reduced ferredoxin + Biliverdin => 2 Oxidized ferredoxin + (3Z)-Phytochromobilin in the chloroplast. (3Z)-phytochromobilin:ferredoxin oxidoreductase (EC 1.3.7.4), encoded by At3g09150. Evidence and GPR from Uniprot or BRENDA
Subsystem: Porphyrin metabolism,MetaCyc:phytochromobilin biosynthesis

- [FA0705] CoA 2:0 [Acetyl coenzyme A] + Serotonin => CoA + N-Acetylserotonin in the chloroplast. acetyl-CoA:aralkylamine N-acetyltransferase (EC 2.3.1.87), encoded by At1g26220 or At1g32070. Imported from aragem model, gpr from Uniprot
Subsystem: Tryptophan metabolism,MetaCyc:serotonin and melatonin biosynthesis II,MetaCyc:serotonin and melatonin biosynthesis II

- 2 H+ + O2 + 2 Reduced ferredoxin + Pheophorbide a => 2 Oxidized ferredoxin + Red chlorophyll catabolite in the chloroplast. pheophorbide-a,ferredoxin:oxygen oxidoreductase (biladiene-forming) (EC 1.14.15.17), encoded by At3g44880. Imported from aragem model, gpr from Uniprot
Subsystem: Porphyrin metabolism,chlorophyll degradation

- alpha-D-Ribose 1-phosphate <=> 2 H+ + D-Ribose 5-phosphate in the chloroplast. D-Ribose 1,5-phosphomutase (EC 5.4.2.2), encoded by At5g51820.
Subsystem: Purine metabolism,Pentose phosphate pathway

- Geranyl_diphosphate => Diphosphate, Pyrophosphate + (S)-Limonene in the chloroplast. geranyl-diphosphate diphosphate-lyase [cyclizing; (4S)-limonene-forming] (EC 4.2.3.16), encoded by A0A1D6LTV0. Imported from aragem model, gpr from Uniprot
Subsystem: Monoterpenoid biosynthesis,MetaCyc:monoterpene biosynthesis

- 3 H+ + Geranylgeranyl_diphosphate => ent-Copalyl diphosphate in the chloroplast. ent-copalyl-diphosphate lyase (EC 5.5.1.13), encoded by At4g02780. Imported from aragem model, gpr from Uniprot
- ent-Copalyl diphosphate => 3 H+ + Diphosphate, Pyrophosphate + ent-Kaurene in the chloroplast. ent-copalyl-diphosphate diphosphate-lyase (EC 4.2.3.19), encoded by At1g79460. Imported from aragem model, gpr from Uniprot
Subsystem: Diterpenoid biosynthesis,MetaCyc:ent-kaurene biosynthesis I

- H2O + Agmatine => Urea + Putrescine in the chloroplast. agmatine amidinohydrolase (EC 3.5.3.11), encoded by At4g08870. Imported from aragem model, gpr from Uniprot
Subsystem: Arginine and proline metabolism,MetaCyc:putrescine biosynthesis I

- O2 + 2 Ascorbate => 2 H2O + 2 Dehydroascorbate in the chloroplast. L-ascorbate:oxygen oxidoreductase (EC 1.10.3.3), no gene assigned. Imported from aragem model, gpr from Uniprot
Subsystem: Ascorbate and aldarate metabolism

- H+ + NADPH + GDP-4-dehydro-6-deoxy-D-mannose => NADP+ + GDP-L-fucose in the chloroplast. GDP-L-fucose:NADP+ 4-oxidoreductase (3,5-epimerizing) (EC 1.1.1.271), encoded by A0A7G2DUG9. Imported from aragem model, gpr from Uniprot
Subsystem: Fructose and mannose metabolism,Biosynthesis of various nucleotide sugars,

- H+ + Orthophosphate + Oxaloacetate => H2O + CO2 + Phosphoenolpyruvate in the chloroplast. phosphate:oxaloacetate carboxy-lyase (adding phosphate;phosphoenolpyruvate-forming) (EC 4.1.1.31), no gene assigned. Imported from aragem model, gpr from Uniprot
Subsystem: Pyruvate metabolism,Calvin-Benson cycle

- H+ + Guanosine triphosphate + D-Mannose 1-phosphate => Diphosphate, Pyrophosphate + GDP-mannose in the chloroplast. GTP:alpha-D-mannose-1-phosphate guanylyltransferase (EC 2.7.7.13), no gene assigned. Imported from aragem model, gpr from Uniprot
Subsystem: Fructose and mannose metabolism,Biosynthesis of various nucleotide sugars,MetaCyc:GDP-mannose biosynthesis

- H2O + Pyridoxine phosphate => 2 H+ + Orthophosphate + Pyridoxine in the chloroplast. pyridoxine-5'-phosphate phosphohydrolase (EC 3.1.3.74), no gene assigned. Imported from aragem model, gpr from Uniprot
Subsystem: Vitamin B6 metabolism,MetaCyc:pyridoxal 5'-phosphate salvage II (plants)

- H+ + NAD+ + Glycine + [Protein]-L-cysteine => 3 H2O + ADP-5-ethyl-4-methylthiazole-2-carboxylate + Nicotinamide + [Protein]-dehydroalanine in the chloroplast. NAD+:glycine ADP-D-ribosyltransferase (dehydroalanine-producing) (EC 2.4.2.60), encoded by At5g54770.
Subsystem: Thiamine metabolism,MetaCyc:thiazole component of thiamine diphosphate biosynthesis III,Thiamine metabolism

- H2O + Geranyl_diphosphate => Diphosphate, Pyrophosphate + (+)-Linalool in the chloroplast. geranyl-diphosphate diphosphate-lyase [(3S)-linalool-forming] (EC 4.2.3.25), encoded by At1g61680. Evidence and GPR from Uniprot or BRENDA
Subsystem: Monoterpenoid biosynthesis,

- H+ + NADH + Phylloquinone => NAD+ + Phylloquinol in the chloroplast. NADH:phylloquinone oxidoreductase (EC 1.6.5.2), no gene assigned. Evidence and GPR from Uniprot or BRENDA
Subsystem: Ubiquinone and other terpenoid-quinone biosynthesis

- Dehydroalanine => 2-Iminopropanoate in the chloroplast. R11100 (EC 4.1.99.1, 4.1.99.2, 4.3.1.17, 4.3.3.8), encoded by P25306. Evidence and GPR from Uniprot or BRENDA
- H2O + 2-Iminopropanoate => Pyruvate + Ammonia in the chloroplast. 2-iminopropanoate aminohydrolase (EC 3.5.99.10, 4.1.99.1, 4.1.99.2, 4.3.1.17), encoded by P25306. Evidence and GPR from Uniprot or BRENDA
Subsystem: MetaCyc:L-methionine biosynthesis II,MetaCyc:D-serine degradation

- ATP + (6S)-6beta-Hydroxy-1,4,5,6-tetrahydronicotinamide-adenine dinucleotide => 3 H+ + ADP + Orthophosphate + NADH in the chloroplast. (6S)-6beta-hydroxy-1,4,5,6-tetrahydronicotinamide-adenine dinucleotide hydro-lyase (ATP-hydrolysing, NADH-forming) (EC 4.2.1.93), encoded by At5g19150. Evidence and GPR from Uniprot or BRENDA
Subsystem: MetaCyc:NADH repair (eukaryotes)

- ATP + (6S)-6beta-Hydroxy-1,4,5,6-tetrahydronicotinamide-adenine dinucleotide phosphate => H+ + ADP + Orthophosphate + NADPH in the chloroplast. (6S)-6beta-hydroxy-1,4,5,6-tetrahydronicotinamide-adenine-dinucleotide-phosphate hydro-lyase (ATP-hydrolysing; NADPH-forming) (EC 4.2.1.93), encoded by At5g19150. Evidence and GPR from Uniprot or BRENDA
Subsystem: MetaCyc:NADPH repair (eukaryotes)

- H2O + 3-beta-D-Galactosyl-sn-glycerol => Glycerol + D-Galactose in the chloroplast. galactosylglycerol galactohydrolase (EC 3.2.1.22), no gene assigned. Evidence and GPR from Uniprot or BRENDA
- D-Galactose <=> alpha-D-Galactose in the chloroplast. D-galactose 1-epimerase; (EC 5.1.3.3), encoded by unknown gene. Unclear enzyme, but required to connect metabolism
Subsystem: Galactose metabolism

- H2O + Sucrose => D-Glucose + D-Fructose in the chloroplast. sucrose glucohydrolase (EC 3.2.1.10, 3.2.1.20, 3.2.1.26, 3.2.1.48), no gene assigned. Evidence and GPR from Uniprot or BRENDA
Subsystem: Galactose metabolism,Starch and sucrose metabolism

- ADP + Thioredoxin => H2O + dADP + Thioredoxin disulfide in the chloroplast. 2'-deoxyadenosine 5'-diphosphate:oxidized-thioredoxin 2'-oxidoreductase (EC 1.17.4.1), no gene assigned. Evidence and GPR from Uniprot or BRENDA
- 3 H+ + Guanosine diphosphate + Thioredoxin => H2O + dGDP + Thioredoxin disulfide in the chloroplast. 2'-deoxyguanosine 5'-diphosphate:oxidized-thioredoxin 2'-oxidoreductase (EC 1.17.4.1), no gene assigned. Evidence and GPR from Uniprot or BRENDA
Subsystem: Purine metabolism,Nucleotide metabolism